One subsystem of EMBL GEMs Lactobacillus hilgardii DSM 20176 ATCC 8290, a genome-scale metabolic model of Lactobacillus hilgardii DSM 20176 ATCC 8290: 4 reactions and 4 genes.
The model file names no subsystems; reactions are grouped by the subsystem or pathway that their identifiers have in BiGG, VMH, KEGG or MetaCyc, so a group may be only a fragment of its pathway.

1. Allantoinase, EC 3.5.2.5
   Allantoin + H2O -> Allantoate + H+  (cytosol)
   Genes: WP_003633967.1

2. Carbamate kinase, EC 2.7.2.2
   ATP + CO2 + Ammonium <-> ADP + Carbamoyl phosphate + 2 H+  (cytosol)
   Genes: WP_003634316.1 or WP_003634647.1 or WP_040472629.1

3. Nitrite Reductase (Menaquinole-8, periplasm)
   3 Menaquinol 8 [cytosol] + 2 H+ [periplasm] + Nitrite [periplasm] -> 3 Menaquinone 8 [cytosol] + 2 H2O [periplasm] + Ammonium [periplasm]

4. Ureidoglycolate hydrolase, EC 3.5.3.19
   2 H+ + H2O + (-)-Ureidoglycolate -> CO2 + Glyoxylate + 2 Ammonium  (cytosol)

Genes: WP_003633967.1, WP_003634316.1, WP_003634647.1, WP_040472629.1

Subsystem: Nitrogen metabolism